Glutathione metabolism in an organism or community that the file does not name
Subsystem of lane122s000600_bin.1.s (franciscozorrilla/soil_auxo), a genome-scale metabolic model of an organism or community that the file does not name. It holds 3 reactions and 1 gene.
The model file names no subsystems; reactions are grouped by the subsystem or pathway that their identifiers have in BiGG, VMH, KEGG or MetaCyc, so a group may be only a fragment of its pathway.

reaction | equation | compartment | EC | gene rule | PMID
Glutathione peroxidase | 2 Reduced glutathione + Hydrogen peroxide → Oxidized glutathione + 2 H2O | extracellular space | 1.11.1.9 | NODE_3_length_419379_cov_5_791608_225 | -
Glutathione peridoxase | 2 Reduced glutathione + Hydrogen peroxide → Oxidized glutathione + 2 H2O | cytosol | 1.11.1.9 | NODE_3_length_419379_cov_5_791608_225 | -
5-Oxoproline amidohydrolase (ATP-hydrolysing) (ir) | 5-Oxoproline + ATP + 2 H2O → ADP + L-Glutamate + H+ + Phosphate | cytosol | 3.5.2.9 | - | -